One subsystem of lane122s000523_bin.1.p (franciscozorrilla/soil_auxo), a genome-scale metabolic model of an organism or community that the file does not name: 5 reactions and 5 genes.
The model file names no subsystems; reactions are grouped by the subsystem or pathway that their identifiers have in BiGG, VMH, KEGG or MetaCyc, so a group may be only a fragment of its pathway.

1. Cadaverine aminotranferase
   1,5-Diaminopentane + 2-Oxoglutarate -> L-Glutamate + H2O + H+ + Piperideine  (cytosol)
   MetaNetX MNXR97139

2. 5-aminopentanoate:2-oxoglutarate aminotransferase, EC 2.6.1.48
   5-Aminopentanoate + 2-Oxoglutarate <-> L-Glutamate + 5-Oxopentanoate  (cytosol)
   Genes: NODE_52_length_34952_cov_104_655369_3
   Rhea 10212, 10213; KEGG R02274; MetaNetX MNXR95904

3. Glutarate-semialdehyde:NAD+ oxidoreductase, EC 1.2.1.20
   H2O + NAD+ + 5-Oxopentanoate <-> Glutarate + 2 H+ + NADH  (cytosol)
   Genes: NODE_23_length_92944_cov_123_342199_69 or NODE_52_length_34952_cov_104_655369_6
   Rhea 12064, 12065; KEGG R02401; MetaNetX MNXR102248

4. Glutaryl-CoA synthetase, EC 6.2.1.6
   ATP + CoA + Glutarate -> ADP + Glutaryl-CoA mitochondria + Phosphate  (cytosol)
   Genes: NODE_26_length_79457_cov_129_393638_58
   Rhea 14169, 14170; KEGG R02402; MetaNetX MNXR100212

5. Piperideine dehydrogenase, EC 1.5.1
   2 H2O + NAD+ + Piperideine -> 5-Aminopentanoate + H+ + NADH  (cytosol)
   Genes: NODE_26_length_79457_cov_129_393638_47
   MetaNetX MNXR103138

Subsystem: Lysine metabolism